525263.3 (emmamglass/ProbioticsAndWomensHealth): Cysteine and methionine metabolism
Organism: Corynebacterium lipophiloflavum DSM 44291
22 reactions and 24 genes.
The model file names no subsystems; reactions are grouped by the subsystem or pathway that their identifiers have in BiGG, VMH, KEGG or MetaCyc, so a group may be only a fragment of its pathway.
Gene identifiers with a prefix, such as dfe:Dfer_0057, appear to be sequence matches in KEGG and can belong to other species.

- L-Serine + Acetyl-CoA <-> O-Acetyl-L-serine + CoA in the cytosol. Serine Acetyltransferase (EC 2.3.1.30), encoded by dfe:Dfer_0057 or csan:E3227_05970.
- H2S + O-Acetyl-L-serine -> Acetate + L-Cysteine in the cytosol. Cysteine Synthase (EC 2.5.1.47, 2.5.1.65), encoded by bvs:BARVI_00040 or csan:E3227_05975.
- L-Cysteine + O-Acetyl-L-homoserine -> Acetate + H+ + Cystathionine in the cytosol. O-Acetyl-L-Homoserine Succinate-Lyase (Adding Cysteine) (EC 2.5.1.48), encoded by csan:E3227_06390.
- L-Cysteine + O-Succinyl-L-homoserine -> (2R)-2-azaniumyl-4-{[(2R)-2-azaniumyl-2-carboxylatoethyl]sulfanyl}butanoate + Succinate + H+ in the cytosol. O-Succinylhomoserine (Thiol)-Lyase (EC 2.5.1.48, 4.2.99.9), encoded by csan:E3227_06390.
- H2O + (2R)-2-azaniumyl-4-{[(2R)-2-azaniumyl-2-carboxylatoethyl]sulfanyl}butanoate -> NH3 + Pyruvate + Homocysteine in the cytosol. Beta-cystathionase (EC 4.4.1.8), encoded by csan:E3227_06890.
- Mercaptopyruvate + Sulfite <-> Pyruvate + H2S2O3 in the cytosol. 3-Mercaptopyruvate:cyanide sulfurtransferase (EC 2.8.1.2), encoded by bri:FDF13_08965 or csan:E3227_01775.
- L-Cystine + H2O <-> Thiocysteine + NH3 + Pyruvate in the cytosol. L-Cystine L-Cysteine-Lyase (Deaminating) (EC 4.4.1.1, 4.4.1.8), encoded by csan:E3227_06890.
- H2O + S-Adenosyl-homocysteine <-> Homocysteine + Adenosine in the cytosol. ADENOSYLHOMOCYSTEINASE-RXN (EC 3.3.1.1), encoded by csan:E3227_01510.
- 5-Methyltetrahydropteroyltri-L-glutamate + Homocysteine -> Tetrahydropteroyltri-L-glutamate + L-Methionine in the cytosol. 5-Methyltetrahydropteroyltriglutamate---Homocysteine S-Methyltransferase (EC 2.1.1.14), encoded by csan:E3227_03925.
- H2O + ATP + L-Methionine -> Phosphate + PPi + S-Adenosyl-L-methionine + H+ in the cytosol. Methionine Adenosyltransferase (EC 2.5.1.6), encoded by csan:E3227_08980.
- DNA cytosine + S-Adenosyl-L-methionine <-> S-Adenosyl-homocysteine + DNA 5-methylcytosine + H+ in the cytosol. DNA (cytosine-5-)-methyltransferase (EC 2.1.1.37), encoded by aeq:AEQU_2084 or plk:CIK06_12005 or sgq:SGLAD_v1c04160 or ank:AnaeK_3948 or mbh:MMB_0688.
- H2O + L-Cysteine -> NH3 + Pyruvate + H+ + H2S in the cytosol. L-Cysteine Hydrogen-Sulfide-Lyase (Deaminating; Pyruvate-Forming) (EC 4.1.99.1, 4.4.1.1, 4.4.1.28), encoded by csan:E3227_06890.
- H2S + O-Acetyl-L-homoserine -> Homocysteine + Acetate in the cytosol. O-Acetyl-L-Homoserine:Hydrogen Sulfide S-(3-Amino-3-Carboxypropyl)Transferase (EC 2.5.1.49, 4.2.99.10), encoded by csan:E3227_01915.
- L-Serine <-> Dehydroalanine + H2O in the cytosol. L-Serine hydro-lyase (deaminating) (EC 4.3.1.17), encoded by csan:E3227_08800.
- 3-Mercaptolactate + NAD <-> NADH + H+ + Mercaptopyruvate in the cytosol. 3-Mercaptolactate:NAD+ oxidoreductase (EC 1.1.1.27), encoded by csan:E3227_10625.
- (2R)-3-Sulfolactate + NAD <-> 3-Sulfopyruvate + NADH + H+ in the cytosol. (R)-2-hydroxyacid:NAD+ oxidoreductase (EC 1.1.1.272, 1.1.1.337), encoded by csan:E3227_06515.
- NADP + (2R)-3-Sulfolactate <-> NADPH + H+ + 3-Sulfopyruvate in the cytosol. (R)-2-hydroxyacid:NADP+ oxidoreductase (EC 1.1.1.272, 1.1.1.338), encoded by csan:E3227_04380.
- Succinyl-CoA + L-Homoserine -> CoA + O-Succinyl-L-homoserine in the cytosol. Homoserine O-Succinyltransferase (EC 2.3.1.46), encoded by csan:E3227_01920.
- O-Succinyl-L-homoserine + H2O -> NH3 + Succinate + H+ + 2-Oxobutyrate in the cytosol. METBALT-RXN (EC 2.5.1.48, 4.3.1.-), encoded by csan:E3227_06390.
- Acetyl-CoA + L-Homoserine -> CoA + O-Acetyl-L-homoserine in the cytosol. Acetyl-CoA:L-homoserine O-acetyltransferase (EC 2.3.1.31), encoded by csan:E3227_01920.
- Putrescine + S-Adenosylmethioninamine <-> 5-Methylthioadenosine + Spermidine + H+ in the cytosol. Putrescine Aminopropyltransferase (EC 2.5.1.16), encoded by tco:Theco_1036 or vga:BSQ33_19820.
- Spermine + H+ + 5-Methylthioadenosine <-> Spermidine + S-Adenosylmethioninamine in the cytosol. S-Adenosylmethioninamine:Spermidine 3-Aminopropyltransferase (EC 2.5.1.16, 2.5.1.22), encoded by tco:Theco_1036 or vga:BSQ33_19820.